One subsystem of AGORA2 Streptococcus mutans ATCC 25175, a genome-scale metabolic model of Streptococcus mutans ATCC 25175, version 2.01: 11 reactions and 10 genes.

reaction | equation | compartment | EC | gene rule | PMID
N-Acetylglucosamine Kinase | N-acetyl-D-glucosamine + ATP -> N-acetyl-D-glucosamine 6-phosphate(2-) + ADP + proton | cytosol | 2.7.1.59 | - | -
Phosphoacetylglucosamine Mutase | N-acetyl-D-glucosamine 6-phosphate(2-) <-> N-Acetyl-D-glucosamine 1-phosphate | cytosol | 5.4.2.3 | g.31498.CDS.1723 | -
UDP-N-Acetylglucosamine Diphosphorylase | N-Acetyl-D-glucosamine 1-phosphate + proton + UTP -> Diphosphate + UDP-N-acetyl-alpha-D-glucosamine(2-) | cytosol | 2.7.7.23 | 1257041.3.peg.1452 | -
UDP-N-acetylglucosamine 2-epimerase | UDP-N-acetyl-alpha-D-glucosamine(2-) <-> UDP-N-acetyl-D-mannosamine | cytosol | 5.1.3.14 | g.31498.CDS.1041 | -
beta-1,4-N-acetylmannosaminyltransferase | UDP-N-acetyl-D-mannosamine + Undecaprenyl diphospho N-acetyl-glucosamine <-> N-Acetyl-beta-D-mannosaminyl-1,4-N-acetyl-D- glucosaminyldiphosphoundecaprenol + proton + UDP | cytosol | 2.4.1.187 | - | -
UDP-N-acetyl-D-glucosamine 2-epimerase (Hydrolysis) | Water + UDP-N-acetyl-alpha-D-glucosamine(2-) <-> N-acetyl-D-mannosamine + proton + UDP | cytosol | 3.2.1.183, 5.1.3.14, 5.1.3.7 | g.31498.CDS.1041 | -
UDP-N-Acetylglucosamine 4-Epimerase | UDP-N-acetyl-alpha-D-glucosamine(2-) <-> UDP-N-acetyl-D-galactosamine(2-) | cytosol | 5.1.3.7 | g.31498.CDS.412 or g.31498.CDS.1738 | -
UDP-N-acetylglucosamine 1-carboxyvinyltransferase (EC 2.5.1.7) | Phosphoenolpyruvate + UDP-N-acetyl-alpha-D-glucosamine(2-) <-> hydrogenphosphate + UDP-N-acetyl-3-O-(1-carboxyvinyl)-D-glucosamine | cytosol | 2.5.1.7 | g.31498.CDS.1291 or g.31498.CDS.1527 | -
N-Acetylglucosamine-6-Phosphate Deacetylase | N-acetyl-D-glucosamine 6-phosphate(2-) + Water -> Acetate + D-Glucosamine 6-phosphate | cytosol | 3.5.1.25 | g.31498.CDS.296 | -
Glucosamine-6-Phosphate Deaminase | D-Glucosamine 6-phosphate + Water -> D-Fructose 6-phosphate + Ammonium | cytosol | 3.5.99.6 | g.31498.CDS.179 | -
Glutamine-Fructose-6-Phosphate Transaminase | D-Fructose 6-phosphate + L-glutamine -> D-Glucosamine 6-phosphate + L-glutamate | cytosol | 2.6.1.16 | 1257041.3.peg.1061 | -

Genes: g.31498.CDS.1723, g.31498.CDS.296, g.31498.CDS.179, 1257041.3.peg.1061, g.31498.CDS.1041, g.31498.CDS.412, g.31498.CDS.1738, g.31498.CDS.1291, g.31498.CDS.1527, 1257041.3.peg.1452

Subsystem: Aminosugar metabolism